One subsystem of Path2Models BMID000000140832, a genome-scale metabolic model of Dinoroseobacter shibae (strain DFL 12): 4 reactions and 4 genes.
The model assigns no subsystems; reactions are grouped by the KEGG pathway of their KEGG reaction, so a group may be only a fragment of its pathway. Arrows are two-way because the pipeline did not curate directions.

reaction | equation | compartment | EC | gene rule | PMID
dTDP-6-deoxy-L-talose:NADP+ 4-oxidoreductase | H(+) + dTDP-4-dehydro-6-deoxy-L-mannose(2-) + NADPH <=> NADP(+) + dTDP-6-deoxy-beta-L-mannose | intracellular | 1.1.1.133, 1.1.1.134 | Dshi_4117 | -
dTDP-4-dehydro-6-deoxy-D-glucose 3,5-epimerase | dTDP-4-dehydro-6-deoxy-L-mannose(2-) <=> dTDP-4-dehydro-6-deoxy-alpha-D-glucose | intracellular | 5.1.3.13 | Dshi_4114 | -
dTDPglucose 4,6-hydro-lyase | H2O + dTDP-4-dehydro-6-deoxy-alpha-D-glucose <=> dTDP-alpha-D-glucose | intracellular | 4.2.1.46 | Dshi_4115 | -
dTTP:alpha-D-glucose-1-phosphate thymidylyltransferase | H(+) + diphosphate(3-) + dTDP-alpha-D-glucose <=> H(+) + dTTP(3-) + alpha-D-glucose 1-phosphate(2-) | intracellular | 2.7.7.24, 2.7.7.33 | Dshi_4118 | -

Subsystem: Polyketide sugar unit biosynthesis